iMK_draft06 (jdtibochab/sensitivityAnalysis): Biosynthesis of steroids: Terpenoid backbone synthesis
Organism: an organism or community that the file does not name
22 reactions and 30 genes.
The model file names no subsystems; reactions are grouped by the subsystem or pathway that their identifiers have in BiGG, VMH, KEGG or MetaCyc, so a group may be only a fragment of its pathway.

reaction | equation | compartment | EC | gene rule | PMID
NPDPS_m: All-trans-nonaprenyl-diphosphate synthase [geranyl-diphosphate specific] | Geranyl diphosphate + 7 Isopentenyl diphosphate => All-trans-Nonaprenyl diphosphate + 7 Diphosphate | mitochondria | - | CylT018238-RA or CylT021691-RA or CylT030009-RA | -
HMBDPO_h: 4-hydroxy-3-methylbut-2-en-1-yl-diphosphate:oxidized ferredoxin oxidoreductase | 2-C-methyl-D-erythritol 2,4-cyclodiphosphate + H+ + 2 Reduced ferredoxin => 1-hydroxy-2-methyl-2-(E)-butenyl 4-diphosphate + H2O + 2 Oxidized ferredoxin | chloroplast | - | CylT004440-RA or CylT029466-RA | -
IDS1: Isopentenyl-diphosphate synthase | 1-hydroxy-2-methyl-2-(E)-butenyl 4-diphosphate + H+ + Nicotinamide adenine dinucleotide phosphate - reduced => H2O + Isopentenyl diphosphate + Nicotinamide adenine dinucleotide phosphate | chloroplast | 1.17.1.2 | CylT006184-RA | -
IDIh: Isopentenyl-diphosphate Delta-isomerase, chloroplast | Dimethylallyl diphosphate <=> Isopentenyl diphosphate | chloroplast | 5.3.3.2 | CylT010224-RA | -
GGPS_h: Geranylgeranyl diphosphate synthase | Farnesyl diphosphate + Isopentenyl diphosphate => Diphosphate + Geranylgeranyl diphosphate C20H33O7P2 | chloroplast | 2.4.1.213 | CylT006154-RA | -
GGDR: Geranylgeranyl diphosphate reductase | Geranylgeranyl diphosphate C20H33O7P2 + 3 H+ + 3 Nicotinamide adenine dinucleotide phosphate - reduced <=> 3 Nicotinamide adenine dinucleotide phosphate + Phytyl diphosphate | chloroplast | 1.3.1.83 | CylT018790-RA | -
FPPS_h: Farnesyl pyrophosphate synthase | Geranyl diphosphate + Isopentenyl diphosphate => Diphosphate + Farnesyl diphosphate | chloroplast | - | CylT006154-RA | -
GPPS_h: Geranyl pyrophosphate synthase, chloroplast | Dimethylallyl diphosphate + Isopentenyl diphosphate => Diphosphate + Geranyl diphosphate | chloroplast | - | CylT006154-RA | -
NPDPS_h: All-trans-nonaprenyl-diphosphate synthase [geranyl-diphosphate specific] | Geranyl diphosphate + 7 Isopentenyl diphosphate => All-trans-Nonaprenyl diphosphate + 7 Diphosphate | chloroplast | - | CylT018238-RA or CylT021691-RA or CylT030009-RA | -
IDS2: Dimethylallyl-diphosphate synthase | 1-hydroxy-2-methyl-2-(E)-butenyl 4-diphosphate + H+ + Nicotinamide adenine dinucleotide phosphate - reduced => Dimethylallyl diphosphate + H2O + Nicotinamide adenine dinucleotide phosphate | chloroplast | 1.17.1.2 | CylT006184-RA | -
HMGCOASm: Hydroxymethylglutaryl CoA synthase  mitochondrial | Coenzyme A + H+ + Hydroxymethylglutaryl CoA C27H39N7O20P3S => Acetoacetyl-CoA + Acetyl-CoA + H2O | mitochondria | 2.3.3.10 | CylT018244-RA or CylT030015-RA | -
HMGCOAR: Hydroxymethylglutaryl CoA reductase | 2 H+ + Hydroxymethylglutaryl CoA C27H39N7O20P3S + 2 Nicotinamide adenine dinucleotide phosphate - reduced => R Mevalonate C6H11O4 + Coenzyme A + 2 Nicotinamide adenine dinucleotide phosphate | cytosol | 1.1.1.34 | CylT019948-RA or CylT026913-RA | -
MEVK1: Mevalonate kinase  atp | R Mevalonate C6H11O4 + ATP C10H12N5O13P3 => R 5 Phosphomevalonate C6H10O7P + ADP C10H12N5O10P2 + H+ | cytosol | 2.7.1.36 | CylT019672-RA | -
PMEVK: Phosphomevalonate kinase | R 5 Phosphomevalonate C6H10O7P + ATP C10H12N5O13P3 => R 5 Diphosphomevalonate C6H10O10P2 + ADP C10H12N5O10P2 | cytosol | 2.7.4.2 | CylT003611-RA | -
DPMVD: Diphosphomevalonate decarboxylase | R 5 Diphosphomevalonate C6H10O10P2 + ATP C10H12N5O13P3 => ADP C10H12N5O10P2 + CO2 + Isopentenyl diphosphate + Phosphate | cytosol | 4.1.1.33 | CylT012251-RA or CylT017979-RA or CylT017981-RA | -
GRTT: Geranyltranstransferase | Geranyl diphosphate + Isopentenyl diphosphate => Diphosphate + Farnesyl diphosphate | cytosol | 2.5.1.10 | CylT008367-RA | -
FRTT: Farnesyltranstransferase | Farnesyl diphosphate + Isopentenyl diphosphate => Diphosphate + Geranylgeranyl diphosphate C20H33O7P2 | cytosol | 2.5.1.29 | CylT008367-RA | -
DMATT: Dimethylallyltranstransferase | Dimethylallyl diphosphate + Isopentenyl diphosphate => Diphosphate + Geranyl diphosphate | cytosol | 2.5.1.1 | CylT008367-RA | -
DXS: 1-deoxy-D-xylulose-5-phosphate synthase | Glyceraldehyde 3-phosphate + H+ + Pyruvate => 1-deoxy-D-xylulose 5-phosphate + CO2 | chloroplast | 2.2.1.7 | CylT004454-RA or CylT004837-RA or CylT004963-RA or CylT006140-RA or CylT007196-RA or CylT011447-RA or CylT013822-RA | -
DXRI: 1-deoxy-D-xylulose-5-phosphate reductoisomerase | 1-deoxy-D-xylulose 5-phosphate + H+ + Nicotinamide adenine dinucleotide phosphate - reduced <=> 2-C-methyl-D-erythritol 4-phosphate + Nicotinamide adenine dinucleotide phosphate | chloroplast | 1.1.1.267 | CylT004423-RA or CylT018279-RA | -
CMS_h: 2-C-methyl-D-erythritol 4-phosphate cytidylyltransferase | 2-C-methyl-D-erythritol 4-phosphate + CTP C9H12N3O14P3 + H+ <=> 4-(cytidine 5'-diphospho)-2-C-methyl-D-erythritol + Diphosphate | chloroplast | 2.7.7.60 | CylT005935-RA | -
CMK: 4-(cytidine 5'-diphospho)-2-C-methyl-D-erythritol kinase | 4-(cytidine 5'-diphospho)-2-C-methyl-D-erythritol + ATP C10H12N5O13P3 => ADP C10H12N5O10P2 + H+ + 2-phospho-4-(cytidine 5'-diphospho)-2-C-methyl-D-erythritol | chloroplast | 2.7.1.148 | CylT000493-RA | -